No description (dengxiao01/model_contorl): Histidine metabolism
Organism: Neisseria meningitidis MC58
9 reactions and 10 genes.
The model file names no subsystems; reactions are grouped by the subsystem or pathway that their identifiers have in BiGG, VMH, KEGG or MetaCyc, so a group may be only a fragment of its pathway.

1. mnxr100587, EC 1.1.1.23
   2 NADH + L-histidine + 3 H(+) ⇌ L-histidinol + 2 NAD(+) + H2O  (generic compartment 1)
   Genes: hisD;NMB1581

2. mnxr100813, EC 4.2.1.19
   D-erythro-1-(imidazol-4-yl)glycerol 3-phosphate ⇌ 3-(imidazol-4-yl)-2-oxopropyl phosphate + H2O  (generic compartment 1)
   Genes: hisB;NMB1583

3. mnxr95852, EC 2.6.1.9
   3-(imidazol-4-yl)-2-oxopropyl phosphate + L-glutamate ⇌ L-histidinol phosphate + 2-oxoglutarate  (generic compartment 1)
   Genes: hisC;NMB1582

4. mnxr103169, EC 5.3.1.16
   1-(5-phospho-beta-D-ribosyl)-5-[(5-phospho-beta-D-ribosylamino)methylideneamino]imidazole-4-carboxamide ⇌ 5-[(5-phospho-1-deoxy-D-ribulos-1-ylimino)methylamino]-1-(5-phospho-beta-D-ribosyl)imidazole-4-carboxamide  (generic compartment 1)
   Genes: hisA;NMB0629

5. mnxr188249, EC 2.4.2.-, 4.1.3.-, 4.3.2.10
   5-amino-1-(5-phospho-beta-D-ribosyl)imidazole-4-carboxamide + D-erythro-1-(imidazol-4-yl)glycerol 3-phosphate + H(+) + L-glutamate ⇌ 5-[(5-phospho-1-deoxy-D-ribulos-1-ylimino)methylamino]-1-(5-phospho-beta-D-ribosyl)imidazole-4-carboxamide + L-glutamine  (generic compartment 1)
   Genes: hisH;NMB0630 or hisF;NMB0628

6. mnxr146119, EC 3.5.4.19
   1-(5-phospho-beta-D-ribosyl)-5-[(5-phospho-beta-D-ribosylamino)methylideneamino]imidazole-4-carboxamide ⇌ 1-(5-phospho-beta-D-ribosyl)-5'-AMP + H2O  (generic compartment 1)
   Genes: hisI;NMB0627

7. mnxr146121, EC 3.6.1.31
   diphosphate + H(+) + 1-(5-phospho-beta-D-ribosyl)-5'-AMP ⇌ 1-(5-phospho-beta-D-ribosyl)-ATP + H2O  (generic compartment 1)
   Genes: hisE;NMB0603

8. mnxr153057, EC 2.4.2.17
   5-phospho-alpha-D-ribose 1-diphosphate + ATP ⇌ diphosphate + 1-(5-phospho-beta-D-ribosyl)-ATP  (generic compartment 1)
   Genes: hisG;NMB1579

9. mnxr189826, EC 2.7.6.1
   alpha-D-ribose 5-phosphate + ATP ⇌ 5-phospho-alpha-D-ribose 1-diphosphate + 3 H(+) + AMP  (generic compartment 1)
   Genes: prs;prsA;NMB0875